Carbon metabolism - Wolbachia endosymbiont of Brugia pahangi
KEGG pathway web01200
Organism: Wolbachia endosymbiont of Brugia pahangi (Prokaryotes > Bacteria > Alphaproteobacteria > Wolbachia)
The steps and any description are KEGG's general ones. This genome's genes are matched to them by orthology.
Class: Pathway map

Citrate cycle (TCA cycle, Krebs cycle) (module M00009, complete in this genome)
Step 1: Acetyl-CoA + Oxaloacetate <=> Citrate. Citrate + CoA <=> Acetyl-CoA + H2O + Oxaloacetate (R00351, EC 2.3.3.1). Catalysed by citrate synthase: gltA (WBP_0877).
Step 2: Citrate => Isocitrate. Citrate <=> cis-Aconitate + H2O (R01325, EC 4.2.1.3). Catalysed by aconitate hydratase A / 2-methylisocitrate dehydratase: acnA (WBP_0156). Then: Isocitrate <=> cis-Aconitate + H2O (R01900, EC 4.2.1.3). Catalysed by aconitate hydratase A / 2-methylisocitrate dehydratase: acnA. Alternatively: Citrate <=> Isocitrate (R01324, EC 4.2.1.3). Catalysed by aconitate hydratase A / 2-methylisocitrate dehydratase: acnA.
Step 3: Isocitrate => 2-Oxoglutarate. Isocitrate + NADP+ <=> Oxalosuccinate + NADPH + H+ (R01899, EC 1.1.1.42). Catalysed by isocitrate dehydrogenase: icd (WBP_0398). Then: Oxalosuccinate <=> 2-Oxoglutarate + CO2 (R00268, EC 1.1.1.42). Catalysed by isocitrate dehydrogenase: icd. Alternatively: Isocitrate + NADP+ <=> 2-Oxoglutarate + CO2 + NADPH + H+ (R00267, EC 1.1.1.42). Catalysed by isocitrate dehydrogenase: icd.
Step 4: 2-Oxoglutarate + Enzyme N6-(lipoyl)lysine => [Dihydrolipoyllysine-residue succinyltransferase] S-succinyldihydrolipoyllysine. 2-Oxoglutarate + Thiamin diphosphate <=> 3-Carboxy-1-hydroxypropyl-ThPP + CO2 (R00621, EC 1.2.4.2). Catalysed by 2-oxoglutarate dehydrogenase E1 component: WBP_0341. Then: 3-Carboxy-1-hydroxypropyl-ThPP + Enzyme N6-(lipoyl)lysine <=> [Dihydrolipoyllysine-residue succinyltransferase] S-succinyldihydrolipoyllysine + Thiamin diphosphate (R03316, EC 1.2.4.2). Catalysed by 2-oxoglutarate dehydrogenase E1 component: WBP_0341. Alternatively: 2-Oxoglutarate + Enzyme N6-(lipoyl)lysine <=> [Dihydrolipoyllysine-residue succinyltransferase] S-succinyldihydrolipoyllysine + CO2 (R01700, EC 1.2.4.2). Catalysed by 2-oxoglutarate dehydrogenase E1 component: WBP_0341.
Step 5: [Dihydrolipoyllysine-residue succinyltransferase] S-succinyldihydrolipoyllysine => Succinyl-CoA + Enzyme N6-(dihydrolipoyl)lysine. Succinyl-CoA + Enzyme N6-(dihydrolipoyl)lysine <=> CoA + [Dihydrolipoyllysine-residue succinyltransferase] S-succinyldihydrolipoyllysine (R02570, EC 2.3.1.61). Catalysed by 2-oxoglutarate dehydrogenase E2 component (dihydrolipoamide succinyltransferase): sucB (WBP_0924).
Step 6: Enzyme N6-(dihydrolipoyl)lysine => Enzyme N6-(lipoyl)lysine. Enzyme N6-(dihydrolipoyl)lysine + NAD+ <=> Enzyme N6-(lipoyl)lysine + NADH + H+ (R07618, EC 1.8.1.4). Catalysed by dihydrolipoyl dehydrogenase: WBP_0129, WBP_0131.
Step 7: Succinyl-CoA <=> Succinate. ATP + Succinate + CoA <=> ADP + Orthophosphate + Succinyl-CoA (R00405, EC 6.2.1.5). Catalysed by succinyl-CoA synthetase alpha subunit: sucD (WBP_0189); succinyl-CoA synthetase beta subunit: sucC (WBP_0188).
Step 8: Succinate <=> Fumarate. Quinone + Succinate <=> Hydroquinone + Fumarate (R02164, EC 1.3.5.1). Catalysed by succinate dehydrogenase flavoprotein subunit: sdhA (WBP_0288); succinate dehydrogenase iron-sulfur subunit: WBP_0691; succinate dehydrogenase cytochrome b subunit: sdhC (WBP_0230); succinate dehydrogenase membrane anchor subunit: sdhD (WBP_0231).
Step 9: Fumarate <=> (S)-Malate. (S)-Malate <=> Fumarate + H2O (R01082, EC 4.2.1.2). Catalysed by fumarate hydratase, class II: fumC (WBP_0209).
Step 10: (S)-Malate <=> Oxaloacetate. (S)-Malate + NAD+ <=> Oxaloacetate + NADH + H+ (R00342, EC 1.1.1.37). Catalysed by malate dehydrogenase: mdh (WBP_0607).

CAM (Crassulacean acid metabolism), light (module M00169, complete in this genome)
Step 1: (S)-Malate <=> Pyruvate + CO2. (S)-Malate + NADP+ <=> Pyruvate + CO2 + NADPH + H+ (R00216, EC 1.1.1.40). Catalysed by malate dehydrogenase (oxaloacetate-decarboxylating)(NADP+): WBP_0789.
Step 2: Pyruvate => Phosphoenolpyruvate. ATP + Pyruvate + Orthophosphate <=> AMP + Phosphoenolpyruvate + Diphosphate (R00206, EC 2.7.9.1). Catalysed by pyruvate, orthophosphate dikinase: ppdK (WBP_0480).

Reductive pentose phosphate cycle (Calvin cycle) (module M00165, partly present)
Step 1: CO2 + D-Ribulose 1,5-bisphosphate => 3-Phospho-D-glycerate. Reaction R00024. No gene is listed for this step.
Step 2: 3-Phospho-D-glycerate <=> 3-Phospho-D-glyceroyl phosphate. ATP + 3-Phospho-D-glycerate <=> ADP + 3-Phospho-D-glyceroyl phosphate (R01512, EC 2.7.2.3). Catalysed by phosphoglycerate kinase: WBP_0802.
Step 3: 3-Phospho-D-glyceroyl phosphate <=> D-Glyceraldehyde 3-phosphate. D-Glyceraldehyde 3-phosphate + Orthophosphate + NAD+ <=> 3-Phospho-D-glyceroyl phosphate + NADH + H+ (R01061, EC 1.2.1.12). Catalysed by glyceraldehyde 3-phosphate dehydrogenase (phosphorylating): gap (WBP_0517).
Step 4: D-Glyceraldehyde 3-phosphate <=> Glycerone phosphate (R01015, EC 5.3.1.1). Catalysed by triosephosphate isomerase (TIM): tpiA (WBP_0340).
Step 5: D-Glyceraldehyde 3-phosphate + Glycerone phosphate <=> D-Fructose 1,6-bisphosphate. D-Fructose 1,6-bisphosphate <=> Glycerone phosphate + D-Glyceraldehyde 3-phosphate (R01068, EC 4.1.2.13). Catalysed by fructose-bisphosphate aldolase, class I: WBP_0071.
Step 6: D-Fructose 1,6-bisphosphate => D-Fructose 6-phosphate. D-Fructose 1,6-bisphosphate + H2O <=> D-Fructose 6-phosphate + Orthophosphate (R00762, EC 3.1.3.11). Catalysed by fructose-1,6-bisphosphatase II: glpX (WBP_0483).
Step 7: D-Fructose 6-phosphate + D-Glyceraldehyde 3-phosphate <=> D-Erythrose 4-phosphate + D-Xylulose 5-phosphate (R01067, EC 2.2.1.1). Catalysed by transketolase: tkt (WBP_0774).
Step 8: D-Erythrose 4-phosphate + Glycerone phosphate => Sedoheptulose 1,7-bisphosphate. Sedoheptulose 1,7-bisphosphate <=> Glycerone phosphate + D-Erythrose 4-phosphate (R01829, EC 4.1.2.13). Catalysed by fructose-bisphosphate aldolase, class I: WBP_0071.
Step 9: From the product of step 7: D-Erythrose 4-phosphate + D-Fructose 6-phosphate <=> Sedoheptulose 7-phosphate + D-Glyceraldehyde 3-phosphate. Sedoheptulose 7-phosphate + D-Glyceraldehyde 3-phosphate <=> D-Erythrose 4-phosphate + D-Fructose 6-phosphate (R08575, EC 2.2.1.2). Catalysed by transaldolase: fsa (WBP_0804).
Step 10: From the product of step 8: Sedoheptulose 1,7-bisphosphate => Sedoheptulose 7-phosphate. Reaction R01845. No gene is listed for this step.
Step 11: Sedoheptulose 7-phosphate + D-Glyceraldehyde 3-phosphate <=> D-Ribose 5-phosphate + D-Xylulose 5-phosphate (R01641, EC 2.2.1.1). Catalysed by transketolase: tkt.
Step 12: D-Ribose 5-phosphate <=> D-Ribulose 5-phosphate. Reaction R01056. No gene is listed for this step.
Step 13: From the product of step 11: D-Xylulose 5-phosphate <=> D-Ribulose 5-phosphate. D-Ribulose 5-phosphate <=> D-Xylulose 5-phosphate (R01529, EC 5.1.3.1). Catalysed by ribulose-phosphate 3-epimerase: rpe (WBP_0616).
Step 14: D-Ribulose 5-phosphate => D-Ribulose 1,5-bisphosphate. Reaction R01523. No gene is listed for this step.

Glycolysis (Embden-Meyerhof pathway), glucose => pyruvate (module M00001, partly present)
Step 1: alpha-D-Glucose => alpha-D-Glucose 6-phosphate. Reaction R01786 or R02189 or R09085. No gene is listed for this step.
Step 2: alpha-D-Glucose 6-phosphate <=> D-Fructose 6-phosphate. Reaction R13199. No gene is listed for this step.
Step 3: D-Fructose 6-phosphate => D-Fructose 1,6-bisphosphate. Reaction R00756 or R05805. No gene is listed for this step.
Step 4: D-Fructose 1,6-bisphosphate <=> Glycerone phosphate + D-Glyceraldehyde 3-phosphate. Reaction R01068 (WBP_0071), as in step 5 of module M00165.
Step 5: Glycerone phosphate <=> D-Glyceraldehyde 3-phosphate. Reaction R01015 (tpiA), as in step 4 of module M00165.
Step 6: D-Glyceraldehyde 3-phosphate <=> 3-Phospho-D-glyceroyl phosphate. Reaction R01061 (gap), as in step 3 of module M00165.
Step 7: 3-Phospho-D-glyceroyl phosphate <=> 3-Phospho-D-glycerate. Reaction R01512 (WBP_0802), as in step 2 of module M00165.
Step 8: 3-Phospho-D-glycerate <=> 2-Phospho-D-glycerate. 2-Phospho-D-glycerate <=> 3-Phospho-D-glycerate (R01518, EC 5.4.2.12). Catalysed by 2,3-bisphosphoglycerate-independent phosphoglycerate mutase: gpmI (WBP_0350).
Step 9: 2-Phospho-D-glycerate <=> Phosphoenolpyruvate. 2-Phospho-D-glycerate <=> Phosphoenolpyruvate + H2O (R00658, EC 4.2.1.11). Catalysed by enolase 1/2/3: eno (WBP_0937).
Step 10: Phosphoenolpyruvate => Pyruvate. Reaction R00200. No gene is listed for this step.

Further reactions
  Propanoyl-CoA => (S)-Methylmalonyl-CoA. ATP + Propanoyl-CoA + HCO3- <=> ADP + Orthophosphate + (S)-Methylmalonyl-CoA (R01859, EC 6.4.1.3). Catalysed by propionyl-CoA carboxylase alpha subunit: WBP_0280; propionyl-CoA carboxylase beta subunit: WBP_0095.
  Glycine => L-Serine. 5,10-Methylenetetrahydrofolate + Glycine + H2O <=> Tetrahydrofolate + L-Serine (R00945, EC 2.1.2.1). Catalysed by glycine hydroxymethyltransferase: WBP_0004.
  Glycine => Ammonia. Glycine + Tetrahydrofolate + NAD+ <=> 5,10-Methylenetetrahydrofolate + Ammonia + CO2 + NADH + H+ (R01221, EC 1.4.1.27). Catalysed by dihydrolipoyl dehydrogenase: WBP_0129, WBP_0131.
  10-Formyltetrahydrofolate => 5,10-Methenyltetrahydrofolate. 5,10-Methenyltetrahydrofolate + H2O <=> 10-Formyltetrahydrofolate + H+ (R01655, EC 3.5.4.9). Catalysed by methylenetetrahydrofolate dehydrogenase (NADP+) / methenyltetrahydrofolate cyclohydrolase: WBP_0977.
  5,10-Methenyltetrahydrofolate => 5,10-Methylenetetrahydrofolate. 5,10-Methylenetetrahydrofolate + NADP+ <=> 5,10-Methenyltetrahydrofolate + NADPH (R01220, EC 1.5.1.5). Catalysed by methylenetetrahydrofolate dehydrogenase (NADP+) / methenyltetrahydrofolate cyclohydrolase: WBP_0977.
  Dihydrolipoylprotein => Lipoylprotein. Dihydrolipoylprotein + NAD+ <=> Lipoylprotein + NADH + H+ (R03815, EC 1.8.1.4). Catalysed by dihydrolipoyl dehydrogenase: WBP_0129, WBP_0131.
  D-Ribose 5-phosphate <=> 5-Phospho-alpha-D-ribose 1-diphosphate. ATP + D-Ribose 5-phosphate <=> AMP + 5-Phospho-alpha-D-ribose 1-diphosphate (R01049, EC 2.7.6.1). Catalysed by ribose-phosphate pyrophosphokinase: prs (WBP_0081).
  (Z)-But-2-ene-1,2,3-tricarboxylate <=> (2S,3R)-3-Hydroxybutane-1,2,3-tricarboxylate. (2S,3R)-3-Hydroxybutane-1,2,3-tricarboxylate <=> (Z)-But-2-ene-1,2,3-tricarboxylate + H2O (R04425, EC 4.2.1.99). Catalysed by aconitate hydratase A / 2-methylisocitrate dehydratase: acnA.
  Pyruvate => Acetyl-CoA. Pyruvate + CoA + NAD+ <=> Acetyl-CoA + CO2 + NADH + H+ (R00209, EC 1.2.1.104). Catalysed by pyruvate dehydrogenase E1 component subunit alpha: pdhA (WBP_0478); pyruvate dehydrogenase E1 component subunit beta: WBP_0777; dihydrolipoyl dehydrogenase: WBP_0129, WBP_0131; pyruvate dehydrogenase E2 component (dihydrolipoyllysine-residue acetyltransferase): WBP_0893.
  2-Oxoglutarate => Succinyl-CoA. 2-Oxoglutarate + CoA + NAD+ <=> Succinyl-CoA + CO2 + NADH + H+ (R08549, EC 1.2.1.105). Catalysed by 2-oxoglutarate dehydrogenase E1 component: WBP_0341; dihydrolipoyl dehydrogenase: WBP_0129, WBP_0131; 2-oxoglutarate dehydrogenase E2 component (dihydrolipoamide succinyltransferase): sucB.

Modules complete in this genome
  Citrate cycle, first carbon oxidation, oxaloacetate => 2-oxoglutarate (M00010)
  Citrate cycle, second carbon oxidation, 2-oxoglutarate => oxaloacetate (M00011)
  PRPP biosynthesis, ribose-5P => PRPP (M00005)
  Citrate cycle (TCA cycle, Krebs cycle) (M00009)
  Pyruvate oxidation, pyruvate => acetyl-CoA (M00307)
  CAM (Crassulacean acid metabolism), light (M00169)
